Path2Models BMID000000141181: Glycerolipid metabolism
Organism: Corynebacterium diphtheriae (strain ATCC 700971 / NCTC 13129 / Biotype gravis)
8 reactions and 7 genes.
The model assigns no subsystems; reactions are grouped by the KEGG pathway of their KEGG reaction, so a group may be only a fragment of its pathway. Arrows are two-way because the pipeline did not curate directions.

1. ATP:(R)-glycerate 3-phosphotransferase, EC 2.7.1.31
   H(+) + 3-phospho-D-glycerate + ADP <-> D-glycerate + ATP  (intracellular)
   Genes: DIP1548
   KEGG R01514

2. D-Glyceraldehyde:NAD+ oxidoreductase, EC 1.2.1.3
   H2O + D-glyceraldehyde + NAD(+) <-> 2 H(+) + NADH(2-) + D-glycerate  (intracellular)
   Genes: DIP2115
   KEGG R01752

3. glycerol:NAD+ 2-oxidoreductase, EC 1.1.1.1, 1.1.1.14, 1.1.1.287, 1.1.1.6, 1.1.99.22
   H(+) + NADH(2-) + glycerone <-> NAD(+) + alditol  (intracellular)
   Genes: DIP1893
   KEGG R01034

4. ATP:glycerol 3-phosphotransferase, EC 2.7.1.30
   H(+) + sn-glycerol 3-phosphate(2-) + ADP <-> ATP + alditol  (intracellular)
   Genes: DIP2235
   KEGG R00847

5. glycerol:NADP+ 2-oxidoreductase (glycerone-forming), EC 1.1.1.-, 1.1.1.156
   H(+) + glycerone + NADPH <-> NADP(+) + alditol  (intracellular)
   Genes: DIP1893
   KEGG R01039

6. sn-glycerol-3-phosphate phosphohydrolase, EC 3.1.3.21
   H2O + sn-glycerol 3-phosphate(2-) <-> alditol + phosphate  (intracellular)
   Genes: DIP2235
   KEGG R00841

7. acyl-CoA:1-acyl-sn-glycerol-3-phosphate 2-O-acyltransferase, EC 2.3.1.51
   a 1,2-diacylglycerol-3-phosphate + CoA <-> 1-acyl-sn-glycerol 3-phosphate + acyl-CoA  (intracellular)
   Genes: DIP1618
   KEGG R02241

8. ATP:glycerone phosphotransferase, EC 2.7.1.29
   H(+) + ADP + glycerone phosphate <-> ATP + glycerone  (intracellular)
   Genes: DIP2334 or DIP2335
   KEGG R01011

Genes: DIP1548, DIP1618, DIP2334, DIP2335, DIP2235, DIP1893, DIP2115